One subsystem of YL31 (AGStecher/OMM12-Resource), a genome-scale metabolic model of Flavonifractor plautii: 8 reactions.

reaction | equation | compartment | EC | gene rule | PMID
Acetamide amidohydrolase | H2O + Acetamide -> NH3 + Acetate | cytosol | 3.5.1.4 | - | -
2-phenylacetamide amidohydrolase | H2O + H+ + 2-Phenylacetamide -> NH3 + PACT | cytosol | 3.5.1.4 | - | -
Indole-3-acetamide amidohydrolase | H2O + Indole-3-acetamide -> NH3 + Indoleacetate | cytosol | 3.5.1.4 | - | -
4-Guanidinobutanamide amidohydrolase | H2O + 4-Guanidinobutanamide -> NH3 + 4-Guanidinobutanoate | cytosol | 3.5.1.4 | - | -
AMID5 | H2O + Acrylamide -> NH3 + Acrylate | cytosol | 3.5.1.4 | - | -
Acylamide aminohydrolase | H2O + Benzamide -> NH3 + Benzoate | cytosol | 3.5.1.4 | - | -
Monocarboxylic acid amide amidohydrolase | H2O + Monocarboxylic acid amide -> NH3 + Carboxylic acid | cytosol | 3.5.1.4 | - | -
Nicotinamidase | H2O + Nicotinamide -> NH3 + Niacin | cytosol | 3.5.1.4 | - | -

Subsystem: indole-3-acetate biosynthesis III (bacteria)